Tryptophan metabolism - Synechococcus sp. KORDI-49
KEGG pathway synr00380
Organism: Synechococcus sp. KORDI-49 (Prokaryotes > Bacteria > Cyanobacteriota > Synechococcus)
Derived from the reference map by orthology, which does not show that the pathway is active here.
Class: Metabolism > Amino acid metabolism

[Reactions]
- Indole-3-acetaldehyde => Indole-3-acetate. Indole-3-acetaldehyde + NAD+ + H2O <=> Indole-3-acetate + NADH + H+ (R02678, EC 1.2.1.3). Catalysed by aldehyde dehydrogenase (NAD+): KR49_11540.
- 3-Indoleacetonitrile => Indole-3-acetate. 3-Indoleacetonitrile + 2 H2O <=> Indole-3-acetate + Ammonia (R03093, EC 3.5.5.1). Catalysed by nitrilase: KR49_01065.
- 2-Oxoadipate => Glutaryl-CoA. 2-Oxoadipate + CoA + NAD+ <=> Glutaryl-CoA + CO2 + NADH + H+ (R01933, EC 1.2.1.-). Catalysed by dihydrolipoyl dehydrogenase: KR49_13665.
- 5-Hydroxyindoleacetaldehyde => 5-Hydroxyindoleacetate. 5-Hydroxyindoleacetaldehyde + NAD+ + H2O <=> 5-Hydroxyindoleacetate + H+ + NADH (R04903, EC 1.2.1.3). Catalysed by aldehyde dehydrogenase (NAD+): KR49_11540.
